Clostridium_innocuum_HFG2 (aitorres2/Analysis-of-Metabolic-Interactions-in-a-Synthetic-Consortium-Including-Butyrogenic-Gut-Microbes): (4Z,7Z,10Z,13Z,16Z)-docosapentaenoate biosynthesis (6-desaturase)
Organism: [Clostridium] innocuum
46 reactions and 4 genes.

- CoA + 3-Oxoadipyl-CoA -> Acetyl-CoA + Succinyl-CoA in the cytosol. Succinyl-CoA:acetyl-CoA C-acyltransferase (EC 2.3.1.9, 2.3.1.16), encoded by contig_5_40512_41693 or contig_5_39095_40291.
- Acetyl-CoA + Propionyl-CoA <-> CoA + 2-Methylacetoacetyl-CoA in the cytosol. acetyl-CoA:propanoyl-CoA 2-C-acetyltransferase (EC 2.3.1.9, 2.3.1.16), encoded by contig_5_40512_41693 or contig_5_39095_40291.
- Acetyl-CoA + Butyryl-CoA <-> CoA + 3-Oxohexanoyl-CoA in the cytosol. butanoyl-CoA:acetyl-CoA C-butanoyltransferase (EC 2.3.1.9, 2.3.1.16), encoded by contig_5_40512_41693 or contig_5_39095_40291.
- Acetyl-CoA + Octanoyl-CoA <-> CoA + 3-Oxodecanoyl-CoA in the cytosol. Octanoyl-CoA:acetyl-CoA C-acyltransferase (EC 2.3.1.9, 2.3.1.16), encoded by contig_5_40512_41693 or contig_5_39095_40291.
- Acetyl-CoA + Myristoyl-CoA <-> CoA + 3-Oxopalmitoyl-CoA in the cytosol. myristoyl-CoA:acetylCoA C-myristoyltransferase (EC 2.3.1.9, 2.3.1.16), encoded by contig_5_40512_41693 or contig_5_39095_40291.
- Acetyl-CoA + Decanoyl-CoA <-> CoA + 3-Oxododecanoyl-CoA in the cytosol. Decanoyl-CoA:acetyl-CoA C-acyltransferase (EC 2.3.1.9, 2.3.1.16), encoded by contig_5_40512_41693 or contig_5_39095_40291.
- Acetyl-CoA + Hexanoyl-CoA <-> CoA + 3-Oxooctanoyl-CoA in the cytosol. Hexanoyl-CoA:acetyl-CoA C-acyltransferase (EC 2.3.1.9, 2.3.1.16), encoded by contig_5_40512_41693 or contig_5_39095_40291.
- CoA + Benzoyl acetyl-CoA <-> H+ + Acetyl-CoA + Benzoyl-CoA in the cytosol. rxn03796 (EC 2.3.1.9, 2.3.1.16), encoded by contig_5_40512_41693 or contig_5_39095_40291.
- Acetyl-CoA + Acyl-CoA <-> CoA + 3-Oxoacyl-CoA in the cytosol. Acyl-CoA:acetyl-CoA C-acyltransferase (EC 2.3.1.9, 2.3.1.16), encoded by contig_5_40512_41693 or contig_5_39095_40291.
- Acetyl-CoA + Lauroyl-CoA <-> CoA + 3-Oxotetradecanoyl-CoA in the cytosol. Lauroyl-CoA:acetyl-CoA C-acyltransferase (EC 2.3.1.9, 2.3.1.16), encoded by contig_5_40512_41693 or contig_5_39095_40291.
- Acetyl-CoA + OPC6-CoA <-> CoA + 3-Oxo-OPC8-CoA in the cytosol. rxn07681 (EC 2.3.1.9, 2.3.1.16), encoded by contig_5_40512_41693 or contig_5_39095_40291.
- Acetyl-CoA + OPC4-CoA <-> CoA + 3-Oxo-OPC6-CoA in the cytosol. rxn07685 (EC 2.3.1.9, 2.3.1.16), encoded by contig_5_40512_41693 or contig_5_39095_40291.
- Acetyl-CoA + (+)-7-Isojasmonic acid CoA <-> CoA + 3-Oxo-OPC4-CoA in the cytosol. rxn07689 (EC 2.3.1.9, 2.3.1.16), encoded by contig_5_40512_41693 or contig_5_39095_40291.
- Acetyl-CoA + (4Z,7Z,10Z,13Z,16Z,19Z)-Docosahexaenoyl-CoA <-> CoA + (6Z,9Z,12Z,15Z,18Z,21Z)-3-Oxotetracosahexa-6,9,12,15,18,21-enoyl-CoA in the cytosol. rxn07727 (EC 2.3.1.9, 2.3.1.16), encoded by contig_5_40512_41693 or contig_5_39095_40291.
- Acetyl-CoA + (4Z,7Z,10Z,13Z,16Z)-Docosapentaenoyl-CoA <-> CoA + (6Z,9Z,12Z,15Z,18Z)-3-Oxotetracosapenta-6,9,12,15,18-enoyl-CoA in the cytosol. rxn07743 (EC 2.3.1.9, 2.3.1.16), encoded by contig_5_40512_41693 or contig_5_39095_40291.
- CoA + 7-Methyl-3-oxo-6-octenoyl-CoA <-> Acetyl-CoA + 5-Methylhex-4-enoyl-CoA in the cytosol. 7-methyl-3-oxo-6-octenoyl-CoA:acetyl-CoA C-acyltransferase (EC 2.3.1.9, 2.3.1.16), encoded by contig_5_40512_41693 or contig_5_39095_40291.
- CoA + 5-Methyl-3-oxo-4-hexenoyl-CoA <-> H+ + Acetyl-CoA + Dimethylacryloyl-CoA in the cytosol. 3-methylcrotonyl-CoA:acetyl-CoA C-acyltransferase (EC 2.3.1.9, 2.3.1.16), encoded by contig_5_40512_41693 or contig_5_39095_40291.
- 3-Hydroxyisovaleryl-CoA <-> H2O + H+ + Dimethylacryloyl-CoA in the cytosol. 3-Hydroxyisopentyl-CoA hydro-lyase (EC 4.2.1.17), encoded by contig_5_34738_33959.
- 3-Hydroxypropanoyl-CoA <-> H2O + Acrylyl-CoA in the cytosol. 3-Hydroxypropionyl-CoA hydro-lyase (EC 4.2.1.116), encoded by contig_5_34738_33959.
- (S)-3-Hydroxydodecanoyl-CoA <-> H2O + (2E)-Dodecenoyl-CoA in the cytosol. (S)-3-Hydroxydodecanoyl-CoA hydro-lyase (EC 4.2.1.17), encoded by contig_5_34738_33959.
- 2-methyl-3-hydroxy-butyryl-CoA <-> H2O + Tiglyl-CoA in the cytosol. (2S,3S)-3-Hydroxy-2-methylbutanoyl-CoA hydro-liase (EC 4.2.1.17), encoded by contig_5_34738_33959.
- H2O + H+ + Tiglyl-CoA <-> 3-Hydroxy-2-methyl-butyryl-CoA in the cytosol. Enoyl-CoA-hydratase-1 (EC 4.2.1.17), encoded by contig_5_34738_33959.
- H2O + Methacrylyl-CoA <-> (S)-3-Hydroxyisobutyryl-CoA in the cytosol. (S)-3-Hydroxyisobutyryl-CoA hydro-lyase (EC 4.2.1.17), encoded by contig_5_34738_33959.
- (S)-3-Hydroxyhexadecanoyl-CoA <-> H2O + (2E)-Hexadecenoyl-CoA in the cytosol. (S)-3-Hydroxyhexadecanoyl-CoA hydro-lyase (EC 4.2.1.17), encoded by contig_5_34738_33959.
- (S)-3-Hydroxytetradecanoyl-CoA <-> H2O + (2E)-Tetradecenoyl-CoA in the cytosol. (S)-3-Hydroxytetradecanoyl-CoA hydro-lyase (EC 4.2.1.17), encoded by contig_5_34738_33959.
- (S)-Hydroxydecanoyl-CoA <-> H2O + (2E)-Decenoyl-CoA in the cytosol. (S)-Hydroxydecanoyl-CoA hydro-lyase (EC 4.2.1.17), encoded by contig_5_34738_33959.
- (S)-Hydroxyoctanoyl-CoA <-> H2O + (2E)-Octenoyl-CoA in the cytosol. (S)-Hydroxyoctanoyl-CoA hydro-lyase (EC 4.2.1.17), encoded by contig_5_34738_33959.
- (S)-Hydroxyhexanoyl-CoA <-> H2O + (2E)-Hexenoyl-CoA in the cytosol. (S)-Hydroxyhexanoyl-CoA hydro-lyase (EC 4.2.1.17), encoded by contig_5_34738_33959.
- CoA + 3alpha,7alpha-Dihydroxy-5beta-24-oxocholestanoyl-CoA -> Propionyl-CoA + Chenodeoxyglycocholoyl-CoA in the cytosol. acetyl-CoA C-acyltransferase, putative / 3-ketoacyl-CoA thiolase, putative (EC 2.3.1.9, 2.3.1.16), encoded by contig_5_40512_41693 or contig_5_39095_40291.
- H2O + cis-2-Methyl-5-isopropylhexa-2,5-dienoyl-CoA <-> 3-Hydroxy-2,6-dimethyl-5-methylene-heptanoyl-CoA in the cytosol. cis-2-Methyl-5-isopropylhexa-2,5-dienoyl-CoA hydro-lyase (EC 4.2.1.17), encoded by contig_5_34738_33959.
- H2O + trans-2-Methyl-5-isopropylhexa-2,5-dienoyl-CoA <-> 3-Hydroxy-2,6-dimethyl-5-methylene-heptanoyl-CoA in the cytosol. trans-2-Methyl-5-isopropylhexa-2,5-dienoyl-CoA hydro-lyase (EC 4.2.1.17), encoded by contig_5_34738_33959.
- H2O + 5-Carboxy-2-pentenoyl-CoA <-> H+ + (3S)-3-Hydroxyadipyl-CoA in the cytosol. (3S)-3-hydroxyacyl-CoA hydro-lyase (EC 4.2.1.17), encoded by contig_5_34738_33959.
- (S)-3-Hydroxyacyl-CoA <-> H2O + trans-2-Enoyl-CoA in the cytosol. (3S)-3-Hydroxyacyl-CoA hydro-lyase (EC 4.2.1.17), encoded by contig_5_34738_33959.
- (R)-3-Hydroxyacyl-CoA <-> H2O + cis-2,3-Dehydroacyl-CoA in the cytosol. (3R)-3-Hydroxyacyl-CoA hydro-lyase (EC 4.2.1.17), encoded by contig_5_34738_33959.
- 3-Hydroxy-OPC8-CoA <-> H2O + trans-2-Enoyl-OPC8-CoA in the cytosol. rxn07679 (EC 4.2.1.17), encoded by contig_5_34738_33959.
- 3-Hydroxy-OPC6-CoA <-> H2O + trans-2-Enoyl-OPC6-CoA in the cytosol. rxn07683 (EC 4.2.1.17), encoded by contig_5_34738_33959.
- 3-Hydroxy-OPC4-CoA <-> H2O + trans-2-Enoyl-OPC4-CoA in the cytosol. rxn07687 (EC 4.2.1.17), encoded by contig_5_34738_33959.
- H2O + (2E)-5-Methylhexa-2,4-dienoyl-CoA <-> 3-Hydroxy-5-methylhex-4-enoyl-CoA in the cytosol. 3-hydroxy-5-methylhex-4-enoyl-CoA hydro-lyase (EC 4.2.1.17), encoded by contig_5_34738_33959.
- (S)-3-Hydroxyoctadecanoyl-CoA <-> H2O + (2E)-Octadecenoyl-CoA in the cytosol. 3-hydroxyacyl-CoA dehydratase (3-hydroxyoctadecanoyl-CoA) (EC 4.2.1.17), encoded by contig_5_34738_33959.
- CoA + 3-Oxostearoyl-CoA -> H+ + Acetyl-CoA + Palmitoyl-CoA in the cytosol. 3-ketoacyl-CoA thiolase (EC 2.3.1.9, 2.3.1.16), encoded by contig_5_40512_41693 or contig_5_39095_40291.
- O2 + Palmitoyl-CoA -> H2O2 + (2E)-Hexadecenoyl-CoA in the cytosol. acyl-CoA oxidase (hexadecanoyl-CoA), peroxisomal (EC 1.3.3.6), encoded by contig_46_41346_40306.
- H+ + O2 + strcoa -> H2O2 + (2E)-Octadecenoyl-CoA in the cytosol. acyl-CoA oxidase (octadecanoyl-CoA), peroxisomal (EC 1.3.3.6), encoded by contig_46_41346_40306.
- O2 + Myristoyl-CoA -> H2O2 + (2E)-Tetradecenoyl-CoA in the cytosol. acyl-CoA oxidase (EC 1.3.3.6), encoded by contig_46_41346_40306.
- O2 + Lauroyl-CoA -> H2O2 + (2E)-Dodecenoyl-CoA in the cytosol. acyl-CoA oxidase (dodecanoyl-CoA), peroxisomal (EC 1.3.3.6), encoded by contig_46_41346_40306.
- O2 + Decanoyl-CoA -> H2O2 + (2E)-Decenoyl-CoA in the cytosol. acyl-CoA oxidase (decanoyl-CoA), peroxisomal (EC 1.3.3.6), encoded by contig_46_41346_40306.
- H2O + H+ + Methacrylyl-CoA <-> 3-Hydroxyisobutyryl-CoA in the cytosol. Enoyl-CoA hydratase (EC 4.2.1.17), encoded by contig_5_34738_33959.